De Novo Triacylglycerol Biosynthesis TG(18:4(6Z,9Z,12Z,15Z)/18:3(9Z,12Z,15Z)/22:5(7Z,10Z,13Z,16Z,19Z)) (PW140529)

Organism: Mus musculus
Category: Metabolic
Propagated by homology from PW026751

Reactions among these elements:
1. Dihydroxyacetone phosphate + NADH => Glycerol 3-phosphate + NAD; catalysed by Glycerol-3-phosphate dehydrogenase [NAD(+)], cytoplasmic (Gpd1)
2. Stearidonoyl-CoA + Glycerol 3-phosphate => Coenzyme A + LysoPA(18:4(6Z,9Z,12Z,15Z)/0:0); catalysed by Glycerol-3-phosphate acyltransferase (Gpam)
3. LysoPA(18:4(6Z,9Z,12Z,15Z)/0:0) + α-Linolenoyl-CoA => Coenzyme A + PA(18:4(6Z,9Z,12Z,15Z)/18:3(9Z,12Z,15Z)); catalysed by 1-Acyl-sn-glycerol-3-phosphate acyltransferase
4. PA(18:4(6Z,9Z,12Z,15Z)/18:3(9Z,12Z,15Z)) + Water => DG(18:4(6Z,9Z,12Z,15Z)/18:3(9Z,12Z,15Z)/0:0) + Phosphate; catalysed by Phosphatidate phosphatase
5. DG(18:4(6Z,9Z,12Z,15Z)/18:3(9Z,12Z,15Z)/0:0) + Clupanodonoyl-CoA => TG(18:4(6Z,9Z,12Z,15Z)/18:3(9Z,12Z,15Z)/22:5(7Z,10Z,13Z,16Z,19Z)) + Coenzyme A; catalysed by Diacylglycerol O-acyltransferase

Proteins:
Glycerol-3-phosphate dehydrogenase [NAD(+)], cytoplasmic (Gpd1, P13707); Glycerol-3-phosphate dehydrogenase [NAD(+)], cytoplasmic (Gpd1, Q5DTS5); Glycerol-3-phosphate acyltransferase; 1-acyl-sn-glycerol-3-phosphate acyltransferase

Genes in the diagram:
Gpam, Agpat1, Lpin1, Dgat1

Metabolites:
Clupanodonoyl-CoA; Coenzyme A; DG(18:4(6Z,9Z,12Z,15Z)/18:3(9Z,12Z,15Z)/0:0); Dihydroxyacetone phosphate; Glycerol 3-phosphate; Hydrogen Ion; LysoPA(18:4(6Z,9Z,12Z,15Z)/0:0); NAD; NADH; PA(18:4(6Z,9Z,12Z,15Z)/18:3(9Z,12Z,15Z)); Phosphate; Stearidonoyl-CoA; TG(18:4(6Z,9Z,12Z,15Z)/18:3(9Z,12Z,15Z)/22:5(7Z,10Z,13Z,16Z,19Z)); Water; α-Linolenoyl-CoA

Description:
A triglyceride (TG, triacylglycerol, TAG, or triacylglyceride) is an ester derived from glycerol and three fatty acids. Triglycerides are the main constituents of body fat in humans and other animals, as well as vegetable fat. They are also present in the blood to enable the bidirectional transference of adipose fat and blood glucose from the liver, and are a major component of human skin oils. (Wikipedia) De novo biosynthesis of triglycerides is also known as the phosphatidic acid pathway, and it is mainly associated with the liver and adipose tissue. All membrane-localized enzymes are coloured dark green in the image. First, dihydroxyacetone phosphate (or glycerone phosphate) from glycolysis is used by the cytosolic enzyme glycerol-3-phosphate dehydrogenase [NAD(+)] to synthesize sn-glycerol 3-phosphate. Second, the mitochondrial outer membrane enzyme glycerol-3-phosphate acyltransferase esterifies an acyl-group to the sn-1 position of sn-glycerol 3-phosphate to form 1-acyl-sn-glycerol 3-phosphate (lysophosphatidic acid or LPA). The next three steps are localized to the endoplasmic reticulum membrane. The enzyme 1-acyl-sn-glycerol-3-phosphate acyltransferase converts LPA into phosphatidic acid (1,2-diacyl-sn-glycerol 3-phosphate) by esterifying an acyl-group to the sn-2 position of the glycerol backbone. Next, magnesium-dependent phosphatidate phosphatase catalyzes the conversion of phosphatidic acid into diacylglycerol. Last, the enzyme diacylglycerol O-acyltransferase synthesizes triacylglycerol from diacylglycerol and a fatty acyl-CoA.